One subsystem of Proteus mirabilis ATCC 35198 (AlGepe/BioDataAnalysis), a genome-scale metabolic model of Proteus penneri ATCC 35198: 24 reactions and 24 genes.

1. carbamoyl-phosphate synthase (glutamine-hydrolysing), EC 6.3.5.5
   H2O + 2 ATP + L-glutamine + Bicarbonate -> 2 H+ + phosphate + L-glutamate(1-) + 2 ADP + Carbamoyl phosphate  (cytosol)
   Genes: g.1703.peg.1829

2. aspartate carbamoyltransferase, EC 2.1.3.2
   Carbamoyl phosphate + L-aspartate(1-) -> H+ + phosphate + N-Carbamoyl-L-aspartate  (cytosol)
   Genes: g.1703.peg.1736 or g.1703.peg.1191

3. dihydroorotase, EC 3.5.2.3
   H2O + (S)-dihydroorotate <-> H+ + N-Carbamoyl-L-aspartate  (cytosol)
   Genes: g.1703.peg.1016 or g.1703.peg.1143

4. CTP synthase (glutamine), EC 6.3.4.2
   H2O + ATP + L-glutamine + UTP -> 2 H+ + phosphate + L-glutamate(1-) + ADP + CTP  (cytosol)
   Genes: g.1703.peg.1829 or g.1703.peg.484 or g.1703.peg.318

5. dihydoorotic acid dehydrogenase (quinone8), EC 1.3.5.2
   Ubiquinone-8 + (S)-dihydroorotate -> Ubiquinol-8 + Orotate  (cytosol)
   Genes: g.1703.peg.3237

6. Orotidine-5'-phosphate pyrophosphate phosphoribosyltransferase, EC 2.4.2.10
   5-Phospho-alpha-D-ribose 1-diphosphate + Orotate -> Diphosphate + Orotidine 5'-phosphate  (cytosol)
   Genes: g.1703.peg.391 or g.1703.peg.2496 or g.1703.peg.2924 or g.1703.peg.2380

7. orotidine-5'-phosphate decarboxylase, EC 4.1.1.23
   H+ + Orotidine 5'-phosphate -> CO2 + UMP  (cytosol)
   Genes: g.1703.peg.3327

8. dihydroorotic acid (menaquinone-8), EC 1.3.5.2
   Menaquinone 8 + (S)-dihydroorotate -> Menaquinol 8 + Orotate  (cytosol)
   Genes: g.1703.peg.3237

9. uridine kinase (ATP:Uridine), EC 2.7.1.48
   ATP + Uridine -> H+ + ADP + UMP  (cytosol)
   Genes: g.1703.peg.3932

10. cytidine kinase (dCTP:Cytidine), EC 2.7.1.48
   Cytidine + dCTP -> H+ + CMP + dCDP  (cytosol)
   Genes: g.1703.peg.3932

11. cytidine kinase (dUTP:Cytidine), EC 2.7.1.48
   Cytidine + dUTP -> H+ + CMP + dUDP  (cytosol)
   Genes: g.1703.peg.3932

12. cytidine kinase (dATP:Cytidine), EC 2.7.1.48
   Cytidine + dATP -> H+ + CMP + dADP  (cytosol)
   Genes: g.1703.peg.3932

13. cytidine kinase (dGTP:Cytidine), EC 2.7.1.48
   Cytidine + dGTP -> H+ + CMP + dGDP  (cytosol)
   Genes: g.1703.peg.3932

14. cytidine kinase (dTTP:Cytidine), EC 2.7.1.48
   Cytidine + dTTP -> H+ + CMP + dTDP  (cytosol)
   Genes: g.1703.peg.3932

15. uridine kinase (GTP:Uridine), EC 2.7.1.48
   GTP + Uridine -> H+ + UMP + GDP  (cytosol)
   Genes: g.1703.peg.3932

16. Uridine kinase (ITP:Uridine), EC 3.2.1.18
   Uridine + ITP(3-) -> H+ + UMP + IDP(3-)  (cytosol)
   Genes: g.1703.peg.3932

17. uridine kinase (UTP:Uridine), EC 2.7.1.48
   UTP + Uridine -> H+ + UMP + UDP  (cytosol)
   Genes: g.1703.peg.3932

18. uridine kinase (dCTP:Uridine), EC 2.7.1.48
   Uridine + dCTP -> H+ + UMP + dCDP  (cytosol)
   Genes: g.1703.peg.3932

19. uridine kinase (dUTP:Uridine), EC 2.7.1.48
   Uridine + dUTP -> H+ + UMP + dUDP  (cytosol)
   Genes: g.1703.peg.3932

20. uridine kinase (dATP:Uridine), EC 2.7.1.48
   Uridine + dATP -> H+ + UMP + dADP  (cytosol)
   Genes: g.1703.peg.3932

21. uridine kinase (dGTP:Uridine), EC 2.7.1.48
   Uridine + dGTP -> H+ + UMP + dGDP  (cytosol)
   Genes: g.1703.peg.3932

22. uridine kinase (dTTP:Uridine), EC 2.7.1.48
   Uridine + dTTP -> H+ + UMP + dTDP  (cytosol)
   Genes: g.1703.peg.3932

23. yUMP synthetase, EC 4.2.1.70
   alpha-D-Ribose 5-phosphate + uracil <-> H2O + Pseudouridine 5-phosphate  (cytosol)
   Genes: (g.1703.peg.1296 and g.1703.peg.3437) or ((g.1703.peg.3053 or g.1703.peg.3621) and (g.1703.peg.2981 or g.1703.peg.919) and g.1703.peg.287 and g.1703.peg.3655 and g.1703.peg.3305 and g.1703.peg.3214)

24. thymidine kinase GTPThymidine, EC 2.7.1.21
   GTP + Thymidine -> H+ + GDP + dTMP  (cytosol)

Genes: g.1703.peg.1736, g.1703.peg.1191, g.1703.peg.1829, g.1703.peg.484, g.1703.peg.318, g.1703.peg.3237, g.1703.peg.1016, g.1703.peg.1143, g.1703.peg.3327, g.1703.peg.391, g.1703.peg.2496, g.1703.peg.2924, g.1703.peg.2380, g.1703.peg.3932, g.1703.peg.1296, g.1703.peg.3437, g.1703.peg.3053, g.1703.peg.3621, g.1703.peg.2981, g.1703.peg.919, g.1703.peg.287, g.1703.peg.3655, g.1703.peg.3305, g.1703.peg.3214

Subsystem: Pyrimidine synthesis